Base excision repair - Listeria ivanovii subsp. londoniensis WSLC 30167
KEGG pathway lia03410
Organism: Listeria ivanovii subsp. londoniensis WSLC 30167 (Prokaryotes > Bacteria > Bacilli > Listeria)
Projected from a reference pathway through KEGG orthologs, so not all of it need apply to this organism.
Class: Genetic Information Processing > Replication and repair

Genes:
  JL58_10085: endonuclease III [K10773; EC 3.2.2.-, 4.2.99.18]
  JL58_02020: uracil-DNA glycosylase [K03648; EC 3.2.2.27]
  JL58_06285: uracil-DNA glycosylase [K03648; EC 3.2.2.27]
  JL58_08960: DNA glycosylase [K03575; EC 3.2.2.31]
  JL58_04870: 3-methyladenine DNA glycosylase [K03652; EC 3.2.2.21]
  JL58_08195: 5-hydroxymethyluracil DNA glycosylase [K10563; EC 3.2.2.23, 4.2.99.18]
  JL58_08595: 3-methyladenine DNA glycosylase [K01246; EC 3.2.2.20]
  JL58_09475: exodeoxyribonuclease III [K01142; EC 3.1.11.2]
  JL58_07605: endonuclease IV [K01151; EC 3.1.21.2]
  JL58_08200: DNA polymerase I [K02335; EC 2.7.7.7]
  JL58_08000: recombinase RecJ [K07462; EC 3.1.-.-]
  ligA (JL58_09340): NAD-dependent DNA ligase LigA [K01972; EC 6.5.1.2]
